Pathway: Fructose and mannose metabolism - Synechocystis sp. IPPAS B-1465
KEGG pathway syo00051
Organism: Synechocystis sp. IPPAS B-1465 (Prokaryotes > Bacteria > Cyanobacteriota > Synechocystis)
Genes are placed on KEGG's reference pathway by orthology. The organism may not use every step.
Class: Metabolism > Carbohydrate metabolism

[GDP-Man biosynthesis, Fru-6P => GDP-Man (module M01000, complete in this genome)]
1. D-Fructose 6-phosphate <=> D-Mannose 6-phosphate. D-Mannose 6-phosphate <=> D-Fructose 6-phosphate (R00772, EC 5.3.1.8). Catalysed by mannose-6-phosphate isomerase: C7I86_04285, C7I86_12340.
2. D-Mannose 6-phosphate <=> D-Mannose 1-phosphate (R01818, EC 5.4.2.8). Catalysed by mannose-1-phosphate guanylyltransferase / phosphomannomutase: C7I86_15670.
3. D-Mannose 1-phosphate => GDP-mannose. GTP + D-Mannose 1-phosphate <=> Diphosphate + GDP-mannose (R00885, EC 2.7.7.13). Catalysed by mannose-1-phosphate guanylyltransferase: C7I86_08765; mannose-1-phosphate guanylyltransferase / phosphomannomutase: C7I86_15670.

[GDP-L-Fuc biosynthesis, GDP-Man => GDP-L-Fuc (module M01016, complete in this genome)]
1. GDP-mannose => GDP-4-dehydro-6-deoxy-D-mannose. GDP-mannose <=> GDP-4-dehydro-6-deoxy-D-mannose + H2O (R00888, EC 4.2.1.47). Catalysed by GDPmannose 4,6-dehydratase: gmd (C7I86_00035), C7I86_01820.
2. GDP-4-dehydro-6-deoxy-D-mannose => GDP-L-fucose. GDP-L-fucose + NADP+ <=> GDP-4-dehydro-6-deoxy-D-mannose + NADPH + H+ (R05692, EC 1.1.1.271). Catalysed by GDP-L-fucose synthase: C7I86_00030.

[Further reactions]
  D-Fructose => D-Fructose 6-phosphate. ATP + D-Fructose <=> ADP + D-Fructose 6-phosphate (R00760, EC 2.7.1.4). Catalysed by fructokinase: C7I86_05105.
  D-Fructose 6-phosphate => D-Fructose 1,6-bisphosphate. ATP + D-Fructose 6-phosphate <=> ADP + D-Fructose 1,6-bisphosphate (R00756, EC 2.7.1.11). Catalysed by ATP-dependent phosphofructokinase / diphosphate-dependent phosphofructokinase: C7I86_01400, C7I86_14665.
  D-Fructose 1,6-bisphosphate => D-Fructose 6-phosphate. D-Fructose 1,6-bisphosphate + H2O <=> D-Fructose 6-phosphate + Orthophosphate (R00762, EC 3.1.3.11). Catalysed by fructose-1,6-bisphosphatase I: C7I86_09600; fructose-1,6-bisphosphatase II / sedoheptulose-1,7-bisphosphatase: glpX (C7I86_07315).
  D-Fructose 6-phosphate <=> D-Fructose 1,6-bisphosphate. Diphosphate + D-Fructose 6-phosphate <=> Orthophosphate + D-Fructose 1,6-bisphosphate (R00764, EC 2.7.1.90). Catalysed by ATP-dependent phosphofructokinase / diphosphate-dependent phosphofructokinase: C7I86_01400, C7I86_14665.
  D-Fructose 1,6-bisphosphate <=> D-Glyceraldehyde 3-phosphate. D-Fructose 1,6-bisphosphate <=> Glycerone phosphate + D-Glyceraldehyde 3-phosphate (R01068, EC 4.1.2.13). Catalysed by fructose-bisphosphate aldolase, class I: C7I86_09525; fructose-bisphosphate aldolase, class II: fba (C7I86_11595).
  D-Glyceraldehyde 3-phosphate <=> Glycerone phosphate (R01015, EC 5.3.1.1). Catalysed by triosephosphate isomerase (TIM): C7I86_11380.
  D-Fructose 1-phosphate <=> Glycerone phosphate + D-Glyceraldehyde (R02568, EC 4.1.2.13). Catalysed by fructose-bisphosphate aldolase, class I: C7I86_09525; fructose-bisphosphate aldolase, class II: fba.
  D-Allose 6-phosphate <=> D-Allulose 6-phosphate (R09030, EC 5.3.1.6). Catalysed by ribose 5-phosphate isomerase B: C7I86_09130.

[Modules complete in this genome]
  GDP-L-Fuc biosynthesis, GDP-Man => GDP-L-Fuc (M01016)
  GDP-Man biosynthesis, Fru-6P => GDP-Man (M01000)
